Leucine Biosynthesis (SMP0403745)

Organism: Escherichia coli UMN026
Category: Metabolite Pathway / Metabolic
Propagated by homology from SMP0000831

Description
Leucine biosynthesis involves a five-step conversion process starting with the valine precursor 2-keto-isovalerate interacting with acetyl-CoA and water through a 2-isopropylmalate synthase resulting in Coenzyme A, hydrogen Ion and 2-isopropylmalic acid. The latter compound reacts with isopropylmalate isomerase which dehydrates the compound resulting in a Isopropylmaleate. This compound reacts with water through a isopropylmalate isomerase resulting in 3-isopropylmalate. This compound interacts with a NAD-driven D-malate / 3-isopropylmalate dehydrogenase results in 2-isopropyl-3-oxosuccinate. This compound interacts spontaneously with hydrogen resulting in the release of carbon dioxide and ketoleucine. Ketoleucine interacts in a reversible reaction with L-glutamic acid through a branched-chain amino-acid aminotransferase resulting in Oxoglutaric acid and L-leucine. L-leucine can then be exported outside the cytoplasm through a transporter: L-amino acid efflux transporter. In the final step, ketoleucine can be catalyzed to form L-leucine by branched-chain amino-acid aminotransferase (IlvE) and tyrosine aminotransferase (TryB). L-Glutamic acid can also be transformed into oxoglutaric acid by these two enzymes. Tyrosine aminotransferase can be suppressed by lecuine, and inhibited by 2-keto-isovarlerate and its end product, tyrosine. 2-ketoisocaproate can not be introduced if 2-keto-isovarlerate inhibit TyrB and IlvE is absent.

References
PMID 1630901, PMID 9278503, PMID 16738553, PMID 2124684, PMID 9003442, PMID 8875643, PMID 9086278, PMID 9097040, PMID 3897211, PMID 392469, PMID 3550695, PMID 3521591, PMID 3907634, PMID 3308851